Lipopolysaccharide Biosynthesis / Recycling in an organism or community that the file does not name
Subsystem of 895 (emmaatlls/git_repository_emma), a genome-scale metabolic model of an organism or community that the file does not name. It holds 10 reactions and 1 gene.
The model file names no subsystems; reactions are grouped by the subsystem or pathway that their identifiers have in BiGG, VMH, KEGG or MetaCyc, so a group may be only a fragment of its pathway.

- D-Arabinose 5-phosphate + H2O + Phosphoenolpyruvate -> 3-Deoxy-D-manno-octulosonate 8-phosphate + Phosphate in the cytosol. 3-deoxy -D-manno-octulosonic -acid 8-phosphate synthase (EC 2.5.1.55), no gene assigned. Rhea 14053, 14054; KEGG R03254; MetaNetX MNXR141202.
- H2O + 3-Deoxy-D-manno-octulosonate 8-phosphate -> 3-Deoxy-D-manno-2-octulosonate + Phosphate in the cytosol. 3-deoxy-manno-octulosonate-8-phosphatase (EC 3.1.3.45), no gene assigned. Rhea 11500, 11501; MetaNetX MNXR141191.
- CTP + 3-Deoxy-D-manno-2-octulosonate -> CMP-3-deoxy-D-manno-octulosonate + Diphosphate in the cytosol. 3-deoxy-manno-octulosonate cytidylyltransferase (EC 2.7.7.38), no gene assigned. Rhea 23448, 23449; MetaNetX MNXR100932.
- CMP-3-deoxy-D-manno-octulosonate + 2,3,2'3'-Tetrakis(beta-hydroxymyristoyl)-D-glucosaminyl-1,6-beta-D-glucosamine 1,4'-bisphosphate -> CMP + H+ + KDO-lipid IV(A) in the cytosol. 3-deoxy-D-manno-octulosonic acid transferase (EC 2.4.99.12), no gene assigned. Rhea 28066, 28067; KEGG R04658; MetaNetX MNXR101683.
- CMP-3-deoxy-D-manno-octulosonate + KDO-lipid IV(A) -> CMP + H+ + KDO(2)-lipid IV(A) in the cytosol. 3-deoxy-D-manno-octulosonic acid transferase (EC 2.4.99.13), no gene assigned. Rhea 28062, 28063; KEGG R05074, R06285; MetaNetX MNXR101684.
- (R)-3-Hydroxytetradecanoyl-[acyl-carrier protein] + UDP-N-acetyl-D-glucosamine <-> Acyl carrier protein + UDP-3-O-(3-hydroxytetradecanoyl)-N-acetylglucosamine in the cytosol. UDP-N-acetylglucosamine acyltransferase (EC 2.3.1.129), encoded by OKGECE_01291. KEGG R04567; MetaNetX MNXR105028.
- H2O + UDP-3-O-(3-hydroxytetradecanoyl)-N-acetylglucosamine -> Acetate + UDP-3-O-(3-hydroxytetradecanoyl)-D-glucosamine in the cytosol. UDP-3-O-acetylglucosamine deacetylase (EC 3.5.1.108), no gene assigned. Rhea 25209, 25210; KEGG R04587; MetaNetX MNXR105110.
- (R)-3-Hydroxytetradecanoyl-[acyl-carrier protein] + UDP-3-O-(3-hydroxytetradecanoyl)-D-glucosamine -> Acyl carrier protein + H+ + UDP-2,3-bis(3-hydroxytetradecanoyl)glucosamine in the cytosol. UDP-3-O-(3-hydroxymyristoyl)glucosamine acyltransferase (EC 2.3.1.191), no gene assigned. KEGG R04550; MetaNetX MNXR105007.
- 2,3-Bis(3-hydroxytetradecanoyl)-beta-D-glucosaminyl 1-phosphate + UDP-2,3-bis(3-hydroxytetradecanoyl)glucosamine -> H+ + Lipid A Disaccharide + UDP in the cytosol. Lipid A disaccaride synthase (EC 2.4.1.182), no gene assigned. Rhea 22668, 22669; KEGG R04606; MetaNetX MNXR101119.
- ATP + Lipid A Disaccharide -> ADP + H+ + 2,3,2'3'-Tetrakis(beta-hydroxymyristoyl)-D-glucosaminyl-1,6-beta-D-glucosamine 1,4'-bisphosphate in the cytosol. Tetraacyldisaccharide 4'kinase (EC 2.7.1.130), no gene assigned. Rhea 20700, 20701; KEGG R04657; MetaNetX MNXR104762.